Chloroalkane and chloroalkene degradation - Lactococcus lactis subsp. lactis Il1403
KEGG pathway lla00625
Organism: Lactococcus lactis subsp. lactis Il1403 (Prokaryotes > Bacteria > Bacilli > Lactococcus)
The steps and any description are KEGG's general ones. This genome's genes are matched to them by orthology.
Class: Metabolism > Xenobiotics biodegradation and metabolism

Reactions
trans-3-Chloro-2-propene-1-ol => trans-3-Chloroallyl aldehyde. trans-3-Chloro-2-propene-1-ol + NAD+ <=> trans-3-Chloroallyl aldehyde + NADH + H+ (R05233, EC 1.1.1.1). Catalysed by acetaldehyde dehydrogenase / alcohol dehydrogenase: adhE (L13145); alcohol dehydrogenase, propanol-preferring: adhA (L55758).
cis-3-Chloro-2-propene-1-ol => cis-3-Chloroallyl aldehyde. cis-3-Chloro-2-propene-1-ol + NAD+ <=> cis-3-Chloroallyl aldehyde + NADH + H+ (R05234, EC 1.1.1.1). Catalysed by acetaldehyde dehydrogenase / alcohol dehydrogenase: adhE; alcohol dehydrogenase, propanol-preferring: adhA.
